One subsystem of Lactobacillus plantarum strain FlyG11.2.6 (Tjmoutinho/Lactobacillus), a genome-scale metabolic model of Lactiplantibacillus plantarum: 4 reactions and 1 gene.
The model file names no subsystems; reactions are grouped by the subsystem or pathway that their identifiers have in BiGG, VMH, KEGG or MetaCyc, so a group may be only a fragment of its pathway.

- S-Adenosyl-L-methionine + Cycloartenol <=> S-Adenosyl-homocysteine + H+ + 24-Methylenecycloartanol in the cytosol. rxn07312 (EC 2.1.1.41), encoded by 1590_._610_._peg_._1215.
- S-Adenosyl-L-methionine + Zymosterol <=> S-Adenosyl-homocysteine + H+ + Fecosterol in the cytosol. S-Adenosyl-L-methionine:zymosterol C-methyltransferase (EC 2.1.1.41), encoded by 1590_._610_._peg_._1215.
- Lanosterol => Squalene 2,3-oxide in the cytosol. (S)-2,3-Epoxysqualene mutase (cyclizing, lanosterol-forming) (EC 5.4.99.7), no gene assigned.
- H2O + NADP + Squalene 2,3-oxide => NADPH + O2 + H+ + Supraene in the cytosol. squalene,NADPH:oxygen oxidoreductase (2,3-epoxidizing) (EC 1.14.13.132, 1.14.99.7), no gene assigned.

Subsystem: Steroid biosynthesis